One subsystem of ecoli_k12_genome (kshitijtandon/fisabio-gapseq-workshop), a genome-scale metabolic model of an organism or community that the file does not name: 4 reactions and 4 genes.

reaction | equation | compartment | EC | gene rule | PMID
L-threonine acetaldehyde-lyase (glycine-forming) | L-Threonine => Acetaldehyde + Glycine | cytosol | 4.1.2.48, 4.1.2.5 | NP_415391.1 | -
L-Allothreonine acetaldehyde-lyase | L-Allothreonine <=> Acetaldehyde + Glycine | cytosol | 4.1.2.48, 4.1.2.5 | NP_415391.1 | -
acetaldehyde:NAD+ oxidoreductase (CoA-acetylating) | NAD + CoA + Acetaldehyde <=> H+ + NADH + Acetyl-CoA | cytosol | 1.2.1.10 | NP_414885.1 or NP_416950.1 | -
butanal:NAD+ oxidoreductase (CoA-acylating) | NAD + CoA + Butanal <=> H+ + NADH + Butyryl-CoA | cytosol | 1.2.1.57 | NP_414885.1 or NP_415757.1 or NP_416950.1 | -

Genes: NP_414885.1, NP_416950.1, NP_415391.1, NP_415757.1

Subsystem: L-threonine degradation IV